One subsystem of AGORA2 Streptococcus intermedius JTH08, a genome-scale metabolic model of Streptococcus intermedius JTH08, version 2.01: 22 reactions and 15 genes.

- 2 ATP + L-glutamine + Water + Bicarbonate → 2 ADP + Carbamoyl phosphate + L-glutamate + 2 proton + hydrogenphosphate in the cytosol. Carbamoyl-Phosphate Synthase (Glutamine-Hydrolysing) (EC 6.3.5.5), encoded by 591365.3.869_4.peg or 591365.3.870_1.peg.
- L-aspartate + Carbamoyl phosphate → N-Carbamoyl-L-aspartate + proton + hydrogenphosphate in the cytosol. aspartate carbamoyltransferase (EC 2.1.3.2), encoded by 591365.3.868_5.peg.
- (S)-dihydroorotate + Water ⇌ N-Carbamoyl-L-aspartate + proton in the cytosol. Dihydroorotase (EC 3.5.2.3), encoded by 591365.3.1002_6.peg.
- ATP + L-glutamine + Water + UTP → ADP + CTP + L-glutamate + 2 proton + hydrogenphosphate in the cytosol. CTP Synthase (Glutamine) (EC 6.3.4.2), encoded by 591365.3.1471_19.peg or 591365.3.353_19.peg.
- Orotate + 5-Phospho-alpha-D-ribose 1-diphosphate → Orotidine 5-phosphate + Diphosphate in the cytosol. Orotidine-5-phosphate pyrophosphate phosphoribosyltransferase (EC 2.4.2.10), encoded by 591365.3.1035_13.peg.
- proton + Orotidine 5-phosphate → Carbon dioxide + UMP in the cytosol. Orotidine-5-Phosphate Decarboxylase (EC 4.1.1.23), encoded by 591365.3.1037_14.peg.
- GTP + Thymidine → dTMP + GDP + proton in the cytosol. thymidine kinase GTPThymidine (EC 2.7.1.21), no gene assigned.
- ATP + Uridine → ADP + proton + UMP in the cytosol. Uridine Kinase (ATP:Uridine) (EC 2.7.1.213, 2.7.1.48), encoded by g.27005.CDS.1171.
- Cytidine + dCTP → CMP + dCDP + proton in the cytosol. cytidine kinase (dCTP:Cytidine) (EC 2.7.1.48), encoded by g.27005.CDS.1171.
- Cytidine + dUTP → CMP + dUDP + proton in the cytosol. cytidine kinase (dUTP:Cytidine) (EC 2.7.1.48), encoded by g.27005.CDS.1171.
- Cytidine + dATP → CMP + dADP + proton in the cytosol. cytidine kinase (dATP:Cytidine) (EC 2.7.1.48), encoded by g.27005.CDS.1171.
- Cytidine + dGTP → CMP + dGDP + proton in the cytosol. cytidine kinase (dGTP:Cytidine) (EC 2.7.1.48), encoded by g.27005.CDS.1171.
- Cytidine + dTTP → CMP + dTDP + proton in the cytosol. cytidine kinase (dTTP:Cytidine) (EC 2.7.1.48), encoded by g.27005.CDS.1171.
- GTP + Uridine → GDP + proton + UMP in the cytosol. uridine kinase (GTP:Uridine) (EC 2.7.1.48), encoded by g.27005.CDS.1171.
- ITP(3-) + Uridine → proton + IDP(3-) + UMP in the cytosol. uridine kinase (ITP:Uridine) (EC 2.7.1.48), encoded by g.27005.CDS.1171.
- Uridine + UTP → proton + UDP + UMP in the cytosol. uridine kinase (UTP:Uridine) (EC 2.7.1.48), encoded by g.27005.CDS.1171.
- dCTP + Uridine → dCDP + proton + UMP in the cytosol. uridine kinase (dCTP:Uridine) (EC 2.7.1.48), encoded by g.27005.CDS.1171.
- dUTP + Uridine → dUDP + proton + UMP in the cytosol. uridine kinase (dUTP:Uridine) (EC 2.7.1.48), encoded by g.27005.CDS.1171.
- dATP + Uridine → dADP + proton + UMP in the cytosol. uridine kinase (dATP:Uridine) (EC 2.7.1.48), encoded by g.27005.CDS.1171.
- dGTP + Uridine → dGDP + proton + UMP in the cytosol. uridine kinase (dGTP:Uridine) (EC 2.7.1.48), encoded by g.27005.CDS.1171.
- dTTP + Uridine → dTDP + proton + UMP in the cytosol. uridine kinase (dTTP:Uridine) (EC 2.7.1.48), encoded by g.27005.CDS.1171.
- alpha-D-Ribose 5-phosphate + uracil ⇌ Water + Pseudouridine 5-phosphate in the cytosol. yUMP synthetase (EC 4.2.1.70), encoded by (g.27005.CDS.1577 and g.27005.CDS.1484) or (unknown gene and (g.27005.CDS.748 or g.27005.CDS.1108) and g.27005.CDS.902 and unknown gene and g.27005.CDS.1620 and unknown gene).

Genes: 591365.3.868_5.peg, 591365.3.869_4.peg, 591365.3.870_1.peg, 591365.3.1471_19.peg, 591365.3.353_19.peg, 591365.3.1002_6.peg, 591365.3.1037_14.peg, 591365.3.1035_13.peg, g.27005.CDS.1171, g.27005.CDS.1577, g.27005.CDS.1484, g.27005.CDS.748, g.27005.CDS.1108, g.27005.CDS.902, g.27005.CDS.1620

Subsystem: Pyrimidine synthesis